One subsystem of Path2Models BMID000000142721, a genome-scale metabolic model of Burkholderia pseudomallei 1026b: 4 reactions and 2 genes.
The model assigns no subsystems; reactions are grouped by the KEGG pathway of their KEGG reaction, so a group may be only a fragment of its pathway. Arrows are two-way because the pipeline did not curate directions.

reaction | equation | compartment | EC | gene rule | PMID
protein N6-(octanoyl)lysine:sulfur sulfurtransferase | 2 5'-deoxyadenosine + 2 L-methionine zwitterion + a [lipoyl-carrier protein] N6-lipoyl-L-lysine <-> 2 S-adenosyl-L-methionine + Protein N6-(octanoyl)lysine + 2 a sulfur acceptor | intracellular | 2.8.1.8 | BP1026B_I3092 | -
octanoyl-[acp]:protein N6-octanoyltransferase | apoprotein + octanoyl-[acyl-carrier protein] <-> Protein N6-(octanoyl)lysine + holo-[acyl-carrier protein] | intracellular | 2.3.1.181 | BP1026B_I3093 | -
lipoyl-[acp]:protein N6-lipoyltransferase | holo-[acyl-carrier protein] + a [lipoyl-carrier protein] N6-lipoyl-L-lysine <-> Lipoyl-[acp] + apoprotein | intracellular | 2.3.1.181 | BP1026B_I3093 | -
octanoyl-[acp]:sulfur sulfurtransferase | 2 5'-deoxyadenosine + 2 L-methionine zwitterion + Lipoyl-[acp] <-> 2 S-adenosyl-L-methionine + 2 a sulfur acceptor + octanoyl-[acyl-carrier protein] | intracellular | 2.8.1.8 | BP1026B_I3092 | -

Genes: BP1026B_I3092, BP1026B_I3093

Subsystem: Lipoic acid metabolism